Cardiolipin Biosynthesis CL(i-14:0/i-14:0/18:2(9Z,11Z)/i-17:0) (SMP0062303, PW063255)

Organism: Homo sapiens
Category: Disease

Description:
Cardiolipin (CL) is an important component of the inner mitochondrial membrane where it constitutes about 20% of the total lipid composition. It is essential for the optimal function of numerous enzymes that are involved in mitochondrial energy metabolism. (Wikipedia) Cardiolipin biosynthesis occurs mainly in the mitochondria, but there also exists an alternative synthesis route for CDP-diacylglycerol that takes place in the endoplasmic reticulum. This second route may supplement this pathway. All membrane-localized enzymes are coloured dark green in the image. First, dihydroxyacetone phosphate (or glycerone phosphate) from glycolysis is used by the cytosolic enzyme glycerol-3-phosphate dehydrogenase [NAD(+)] to synthesize sn-glycerol 3-phosphate. Second, the mitochondrial outer membrane enzyme glycerol-3-phosphate acyltransferase esterifies an acyl-group to the sn-1 position of sn-glycerol 3-phosphate to form 1-acyl-sn-glycerol 3-phosphate (lysophosphatidic acid or LPA). Third, the enzyme 1-acyl-sn-glycerol-3-phosphate acyltransferase converts LPA into phosphatidic acid (PA or 1,2-diacyl-sn-glycerol 3-phosphate) by esterifying an acyl-group to the sn-2 position of the glycerol backbone. PA is then transferred to the inner mitochondrial membrane to continue cardiolipin synthesis. Fourth, magnesium-dependent phosphatidate cytidylyltransferase catalyzes the conversion of PA into CDP-diacylglycerol. Fifth, CDP-diacylglycerol--glycerol-3-phosphate 3-phosphatidyltransferase synthesizes phosphatidylglycerophosphate (PGP). Sixth, phosphatidylglycerophosphatase and protein-tyrosine phosphatase dephosphorylates PGP to form phosphatidylglycerol (PG). Last, cardiolipin synthase catalyzes the synthesis of cardiolipin by transferring a phosphatidyl group from a second CDP-diacylglycerol to PG. It requires a divalent metal cation cofactor. Newly synthesized cardiolipins undergo remodeling, a process carried out by the enzyme tafazzin. A mutated tafazzin gene disrupts this post-synthetic remodeling and causes Barth syndrome (BTHS), an X-linked human disease (PMID: 16973164). BTHS patients seem to lack acyl specificity and consequently, many potential cardiolipin species can exist (PMID: 16226238).

Reactions and transport:
1. NADH + Dihydroxyacetone phosphate + Hydrogen Ion => NAD + Glycerol 3-phosphate; enzyme: Glycerol-3-phosphate dehydrogenase [NAD(+)], cytoplasmic (GPD1)
2. Isotetradecanoyl-CoA + Glycerol 3-phosphate => Coenzyme A + LPA(i-14:0/0:0); enzyme: Glycerol-3-phosphate acyltransferase 1, mitochondrial (GPAM)
3. LPA(i-14:0/0:0) + Isotetradecanoyl-CoA => Coenzyme A + PA(i-14:0/i-14:0); enzyme: 1-acyl-sn-glycerol-3-phosphate acyltransferase epsilon (AGPAT5)
4. PA(i-14:0/i-14:0) + Cytidine triphosphate => CDP-DG(i-14:0/i-14:0) + Pyrophosphate; enzyme: Phosphatidate cytidylyltransferase 2 (CDS2); EC 2.7.7.41
5. CDP-DG(i-14:0/i-14:0) + Glycerol 3-phosphate => Cytidine monophosphate + PGP(i-14:0/i-14:0); enzyme: CDP-diacylglycerol--glycerol-3-phosphate 3-phosphatidyltransferase, mitochondrial (PGS1); EC 2.7.8.5
6. PGP(i-14:0/i-14:0) + Water => PG(i-14:0/i-14:0) + Phosphate; enzyme: Phosphatidylglycerophosphatase and protein-tyrosine phosphatase 1 (PTPMT1)
7. PG(i-14:0/i-14:0) + CDP-DG(18:2(9Z,11Z)/i-17:0) => Cytidine monophosphate + CL(i-14:0/i-14:0/18:2(9Z,11Z)/i-17:0); enzyme: Cardiolipin synthase (CRLS1)

Linked pathways:
Glycolysis via Dihydroxyacetone phosphate

Proteins:
Phosphatidate cytidylyltransferase 2 (CDS2, O95674); Cardiolipin synthase (CRLS1, Q9UJA2); CDP-diacylglycerol--glycerol-3-phosphate 3-phosphatidyltransferase, mitochondrial (PGS1, Q32NB8); Glycerol-3-phosphate acyltransferase 1, mitochondrial (GPAM, Q9HCL2); Glycerol-3-phosphate dehydrogenase [NAD(+)], cytoplasmic (GPD1, P21695); Phosphatidylglycerophosphatase and protein-tyrosine phosphatase 1 (PTPMT1, Q8WUK0); 1-acyl-sn-glycerol-3-phosphate acyltransferase epsilon (AGPAT5, Q9NUQ2)

Metabolites:
CDP-DG(18:2(9Z,11Z)/i-17:0); CDP-DG(i-14:0/i-14:0); CL(i-14:0/i-14:0/18:2(9Z,11Z)/i-17:0); Coenzyme A; Cytidine monophosphate; Cytidine triphosphate; Dihydroxyacetone phosphate; Glycerol 3-phosphate; Hydrogen Ion; Isotetradecanoyl-CoA; LPA(i-14:0/0:0); NAD; NADH; PA(i-14:0/i-14:0); PG(i-14:0/i-14:0); PGP(i-14:0/i-14:0); Phosphate; Pyrophosphate; Water

References:
PMID 16678169, PMID 21173190, PMID 22409430, PMID 18238778, PMID 16460752, PMID 24549054, PMID 7772607, PMID 14702039, PMID 17974005